Bacteria_sp_5 (MetabioinfomicsLab/Sanguineti_2025_code): seed.pwy38
Organism: an organism or community that the file does not name
5 reactions and 4 genes.

1. pyruvate:NAD+ 2-oxidoreductase (CoA-acetylating), EC 1.2.4.1
   Pyruvate + NAD + CoA -> CO2 + NADH + Acetyl-CoA  (cytosol)
   Genes: mca_mca_bin_89263_contig_126434_1730_777

2. L-Leucine:2-oxoglutarate aminotransferase, EC 2.6.1.42
   2-Oxoglutarate + L-Leucine <-> L-Glutamate + 4MOP  (cytosol)
   Genes: mca_mca_bin_89263_contig_157970_4372_3464 or mca_mca_bin_89263_contig_83227_1441_2319

3. L-Valine:2-oxoglutarate aminotransferase, EC 2.6.1.42
   2-Oxoglutarate + L-Valine <-> L-Glutamate + 3-Methyl-2-oxobutanoate  (cytosol)
   Genes: mca_mca_bin_89263_contig_157970_4372_3464 or mca_mca_bin_89263_contig_83227_1441_2319

4. L-Isoleucine:2-oxoglutarate aminotransferase, EC 2.6.1.42
   2-Oxoglutarate + L-Isoleucine <-> L-Glutamate + 3MOP  (cytosol)
   Genes: mca_mca_bin_89263_contig_157970_4372_3464 or mca_mca_bin_89263_contig_83227_1441_2319

5. glycine synthase, EC 2.1.2.10
   NAD + Glycine + Tetrahydrofolate -> CO2 + NH3 + NADH + 5-10-Methylenetetrahydrofolate  (cytosol)
   Genes: mca_mca_bin_89263_contig_136031_1851_2888

Genes: mca_mca_bin_89263_contig_126434_1730_777, mca_mca_bin_89263_contig_157970_4372_3464, mca_mca_bin_89263_contig_83227_1441_2319, mca_mca_bin_89263_contig_136031_1851_2888